Pathway: 2-Oxocarboxylic acid metabolism - Christiangramia sp. OXR-203
KEGG pathway chrn01210
Organism: Christiangramia sp. OXR-203 (Prokaryotes > Bacteria > Bacteroidota > Christiangramia)
The steps and any description are KEGG's general ones. This genome's genes are matched to them by orthology.
Only part of this genome's gene assignments is listed here.
Class: Pathway map

Reactions
- 2-Oxoglutarate => Succinyl-CoA. 2-Oxoglutarate + CoA + NAD+ <=> Succinyl-CoA + CO2 + NADH + H+ (R08549, EC 1.2.1.105). Catalysed by dihydrolipoyl dehydrogenase: lpdA (T8I65_05110), lpdA (T8I65_06855).
- 2-Oxoadipate => Glutaryl-CoA. 2-Oxoadipate + CoA + NAD+ <=> Glutaryl-CoA + CO2 + NADH + H+ (R01933, EC 1.2.1.-). Catalysed by dihydrolipoyl dehydrogenase: lpdA.
- Pyruvate => Acetyl-CoA. Pyruvate + CoA + NAD+ <=> Acetyl-CoA + CO2 + NADH + H+ (R00209, EC 1.2.1.104). Catalysed by dihydrolipoyl dehydrogenase: lpdA.
- 3-Methyl-2-oxobutanoic acid => 2-Methylpropanoyl-CoA. 3-Methyl-2-oxobutanoic acid + CoA + NAD+ <=> 2-Methylpropanoyl-CoA + CO2 + NADH + H+ (R01210, EC 1.2.1.25). Catalysed by dihydrolipoyl dehydrogenase: lpdA.
- (S)-3-Methyl-2-oxopentanoic acid => (S)-2-Methylbutanoyl-CoA. (S)-3-Methyl-2-oxopentanoic acid + CoA + NAD+ <=> (S)-2-Methylbutanoyl-CoA + CO2 + NADH + H+ (R03171, EC 1.2.1.25). Catalysed by dihydrolipoyl dehydrogenase: lpdA.
- 4-Methyl-2-oxopentanoate => 3-Methylbutanoyl-CoA. 4-Methyl-2-oxopentanoate + CoA + NAD+ <=> 3-Methylbutanoyl-CoA + CO2 + NADH + H+ (R01651, EC 1.2.1.25). Catalysed by dihydrolipoyl dehydrogenase: lpdA.
